Folate biosynthesis in Staphylococcus aureus (strain Mu50 / ATCC 700699)
Subsystem of Path2Models BMID000000141501, a genome-scale metabolic model of Staphylococcus aureus (strain Mu50 / ATCC 700699). It holds 23 reactions and 17 genes.
The model assigns no subsystems; reactions are grouped by the KEGG pathway of their KEGG reaction, so a group may be only a fragment of its pathway. Arrows are two-way because the pipeline did not curate directions.

reaction | equation | compartment | EC | gene rule | PMID
dihydrofolate:NAD+ oxidoreductase | H(+) + NADH(2-) + folate <-> dihydrofolate(2-) + NAD(+) | intracellular | 1.5.1.3 | SAV1426 | -
5,6,7,8-tetrahydrofolate:NAD+ oxidoreductase | H(+) + NADH(2-) + dihydrofolate(2-) <-> (6S)-5,6,7,8-tetrahydrofolate + NAD(+) | intracellular | 1.5.1.3 | SAV1426 | -
5,6,7,8-tetrahydrofolate:NAD+ oxidoreductase | 2 H(+) + 2 NADH(2-) + folate <-> (6S)-5,6,7,8-tetrahydrofolate + 2 NAD(+) | intracellular | 1.5.1.3 | SAV1426 | -
5,6,7,8-tetrahydrofolate:NADP+ oxidoreductase | H(+) + dihydrofolate(2-) + NADPH <-> NADP(+) + (6S)-5,6,7,8-tetrahydrofolate | intracellular | 1.5.1.3 | SAV1426 | -
dihydrofolate:NADP+ oxidoreductase | H(+) + NADPH + folate <-> dihydrofolate(2-) + NADP(+) | intracellular | 1.5.1.3 | SAV1426 | -
7,8-dihydropteroate:L-glutamate ligase (ADP-forming) | H(+) + dihydrofolate(2-) + ADP + phosphate <-> ATP + L-glutamate + 7,8-dihydropteroate | intracellular | 6.3.2.12, 6.3.2.17 | SAV1662 | -
2-amino-4-hydroxy-6-hydroxymethyl-7,8-dihydropteridine-diphosphate:4-aminobenzoate 2-amino-4-hydroxydihydropteridine-6-methenyltransferase | 2-Amino-4-hydroxy-6-hydroxymethyl-7,8-dihydropteridine diphosphate + 4-aminobenzoate <-> diphosphate(3-) + 7,8-dihydropteroate | intracellular | 2.5.1.15 | SAV0514 | -
2-amino-4-hydroxy-6-hydroxymethyl-7,8-dihydropteridine:4-aminobenzoate 2-amino-4-hydroxydihydropteridine-6-methenyltransferase | H2O + 7,8-dihydropteroate <-> 4-aminobenzoate + 2-amino-6-(hydroxymethyl)-7,8-dihydropteridin-4-ol | intracellular | 2.5.1.15 | SAV0514 | -
ATP:2-amino-4-hydroxy-6-hydroxymethyl-7,8-dihydropteridine 6'-pyrophosphotransferase | H(+) + 2-Amino-4-hydroxy-6-hydroxymethyl-7,8-dihydropteridine diphosphate + AMP <-> ATP + 2-amino-6-(hydroxymethyl)-7,8-dihydropteridin-4-ol | intracellular | 2.7.6.3 | SAV0516 | -
2-amino-4-hydroxy-6-(D-erythro-1,2,3-trihydroxypropyl)-7,8-dihydropteridine glycolaldehyde-lyase | 7,8-dihydroneopterin <-> glycolaldehyde + 2-amino-6-(hydroxymethyl)-7,8-dihydropteridin-4-ol | intracellular | 4.1.2.25 | SAV0515 | -
4-amino-4-deoxychorismate pyruvate-lyase | H(+) + pyruvate + 4-aminobenzoate <-> 4-amino-4-deoxychorismate(1-) | intracellular | 4.1.3.38 | SAV0715 | -
chorismate:L-glutamine aminotransferase | chorismate(2-) + L-glutamine zwitterion <-> 4-amino-4-deoxychorismate(1-) + L-glutamate | intracellular | 2.6.1.85 | SAV0713 or SAV0714 | -
Tetrahydrofolyl-[Glu](n):L-glutamate gamma-ligase (ADP-forming) | Tetrahydrofolyl-[Glu](n) + ATP + L-glutamate <-> Tetrahydrofolyl-[Glu](n) + ADP + phosphate | intracellular | 6.3.2.17 | SAV1662 | -
Tetrahydrofolate:L-glutamate gamma-ligase (ADP-forming) | ATP + (6S)-5,6,7,8-tetrahydrofolate + L-glutamate <-> a tetrahydrofolate-glutamate + ADP + phosphate | intracellular | 6.3.2.17 | SAV1662 | -
GTP 8,9-lyase (cyclic pyranopterin monophosphate-forming) | H2O + GTP <-> diphosphate(3-) + cyclic pyranopterin monophosphate hydrate | intracellular | 4.1.99.18 | SAV2268 or SAV2274 | -
R09395 | cyclic pyranopterin monophosphate hydrate + 2 a sulfur acceptor <-> Molybdopterin | intracellular | - | SAV2270 or SAV2271 | -
5,6,7,8-tetrahydrofolate:NADP+ oxidoreductase | 2 H(+) + 2 NADPH + folate <-> 2 NADP(+) + (6S)-5,6,7,8-tetrahydrofolate | intracellular | 1.5.1.3 | SAV1426 | -
7-aminomethyl-7-carbaguanine:NADP+ oxidoreductase | 3 H(+) + 7-cyano-7-deazaguanine + 2 NADPH <-> 7-ammoniomethyl-7-deazaguanine + 2 NADP(+) | intracellular | 1.7.1.13 | SAV0728 | -
7-carboxy-7-carbaguanine:ammonia ligase (ADP-forming) | H(+) + H2O + 7-cyano-7-deazaguanine + ADP + phosphate <-> NH4(+) + ATP + 7-carboxy-7-deazaguanine | intracellular | 6.3.4.20 | SAV0712 | -
6-carboxy-5,6,7,8-tetrahydropterin ammonia-lyase | H(+) + 6-carboxy-5,6,7,8-tetrahydropterin <-> NH4(+) + 7-carboxy-7-deazaguanine | intracellular | 4.3.99.3 | SAV0710 | -
2-Amino-4-hydroxy-6-(erythro-1,2,3-trihydroxypropyl) dihydropteridine triphosphate phosphohydrolase (alkaline optimum) | 3 H2O + 7,8-dihydroneopterin 3'-triphosphate(4-) <-> 2 H(+) + 3 phosphate + 7,8-dihydroneopterin | intracellular | 3.1.3.1 | SAV2627 | -
2-amino-4-hydroxy-6-(erythro-1,2,3-trihydroxypropyl) dihydropteridine triphosphate lyase | H(+) + triphosphate(4-) + 6-pyruvoyl-5,6,7,8-tetrahydropterin <-> H(+) + 7,8-dihydroneopterin 3'-triphosphate(4-) | intracellular | 4.2.3.12 | SAV0711 | -
7,8-dihydroneopterin 3'-triphosphate acetaldehyde-lyase (6-carboxy-5,6,7,8-tetrahydropterin and triphosphate-forming) | H(+) + H2O + 7,8-dihydroneopterin 3'-triphosphate(4-) <-> 2 H(+) + 6-carboxy-5,6,7,8-tetrahydropterin + triphosphate(4-) + acetaldehyde | intracellular | 4.1.2.50 | SAV0711 | -

Genes: SAV1426, SAV0713, SAV0714, SAV0715, SAV1662, SAV0514, SAV0516, SAV0515, SAV2627, SAV0711, SAV2268, SAV2274, SAV2270, SAV2271, SAV0710, SAV0712, SAV0728